Valine, leucine and isoleucine biosynthesis in Bifidobacterium animalis subsp. lactis (strain DSM 10140 / JCM 10602 / LMG 18314)
Subsystem of Path2Models BMID000000141294, a genome-scale metabolic model of Bifidobacterium animalis subsp. lactis (strain DSM 10140 / JCM 10602 / LMG 18314). It holds 24 reactions and 11 genes.
The model assigns no subsystems; reactions are grouped by the KEGG pathway of their KEGG reaction, so a group may be only a fragment of its pathway. Arrows are two-way because the pipeline did not curate directions.

1. R03898, EC 4.2.1.35
   H2O + citraconate(2-) <=> D-erythro-3-methylmalate(2-)  (intracellular)
   Genes: leuC or leuD
   KEGG R03898

2. (2R,3S)-3-methylmalate:NAD+ oxidoreductase, EC 1.1.1.85, 1.1.1.n5
   NADH(2-) + CO(2) + 2-oxobutanoate <=> D-erythro-3-methylmalate(2-) + NAD(+)  (intracellular)
   Genes: BALAT_RS06740
   KEGG R00994

3. 3-Isopropylmalate:NAD+ oxidoreductase, EC 1.1.1.85
   H(+) + NADH(2-) + (2S)-2-isopropyl-3-oxosuccinate(2-) <=> NAD(+) + (2R,3S)-3-isopropylmalate(2-)  (intracellular)
   Genes: BALAT_RS06740
   KEGG R04426

4. 3-Isopropylmalate hydro-lyase, EC 4.2.1.33
   (2R,3S)-3-isopropylmalate(2-) <=> 2-isopropylmaleate(2-) + H2O  (intracellular)
   Genes: leuC or leuD
   KEGG R04001

5. 2-Isopropylmalate hydro-lyase, EC 4.2.1.33
   (2S)-2-isopropylmalate(2-) <=> 2-isopropylmaleate(2-) + H2O  (intracellular)
   Genes: leuC or leuD
   KEGG R03968

6. L-leucine:NAD+ oxidoreductase (deaminating), EC 1.4.1.9
   H(+) + NADH(2-) + NH4(+) + 4-methyl-2-oxopentanoate <=> L-leucine zwitterion + H2O + NAD(+)  (intracellular)
   Genes: BALAT_RS04435
   KEGG R01088

7. L-Leucine:2-oxoglutarate aminotransferase, EC 2.6.1.42, 2.6.1.6, 2.6.1.67
   4-methyl-2-oxopentanoate + L-glutamate <=> L-leucine zwitterion + 2-oxoglutarate  (intracellular)
   Genes: BALAT_RS04435
   KEGG R01090

8. L-Valine:2-oxoglutarate aminotransferase, EC 2.6.1.42, 2.6.1.6
   3-methyl-2-oxobutanoate + L-glutamate <=> L-valine zwitterion + 2-oxoglutarate  (intracellular)
   Genes: BALAT_RS04435 or BALAT_RS04180
   KEGG R01214

9. L-Isoleucine:2-oxoglutarate aminotransferase, EC 2.6.1.42, 2.6.1.67
   2-oxoglutarate + L-isoleucine zwitterion <=> (S)-3-methyl-2-oxovalerate + L-glutamate  (intracellular)
   Genes: BALAT_RS04435
   KEGG R02199

10. (R)-2,3-Dihydroxy-3-methylpentanoate hydro-lyase, EC 4.2.1.9
   H2O + (S)-3-methyl-2-oxovalerate <=> (2R,3R)-2,3-dihydroxy-3-methylpentanoate  (intracellular)
   Genes: ilvD
   KEGG R05070

11. (R)-2,3-Dihydroxy-3-methylpentanoate:NADP+ oxidoreductase (isomerizing), EC 1.1.1.86
   H(+) + (R)-3-hydroxy-3-methyl-2-oxopentanoate + NADPH <=> (2R,3R)-2,3-dihydroxy-3-methylpentanoate + NADP(+)  (intracellular)
   Genes: ilvC
   KEGG R05068

12. (R)-2,3-Dihydroxy-3-methylbutanoate:NADP+ oxidoreductase (isomerizing), EC 1.1.1.86
   H(+) + 3-hydroxy-3-methyl-2-oxobutanoate + NADPH <=> NADP(+) + 2,3-dihydroxy-3-methylbutanoate  (intracellular)
   Genes: ilvC
   KEGG R04440

13. 2,3-Dihydroxy-3-methylbutanoate hydro-lyase, EC 4.2.1.9
   2,3-dihydroxy-3-methylbutanoate <=> H2O + 3-methyl-2-oxobutanoate  (intracellular)
   Genes: ilvD
   KEGG R01209, R04441

14. acetyl-CoA:3-methyl-2-oxobutanoate C-acetyltransferase (thioester-hydrolysing, carboxymethyl-forming), EC 2.3.3.13, 4.1.3.12
   H2O + acetyl-CoA(4-) + 3-methyl-2-oxobutanoate <=> H(+) + CoA + (2S)-2-isopropylmalate(2-)  (intracellular)
   Genes: leuA
   KEGG R01213

15. L-Valine:pyruvate aminotransferase, EC 2.6.1.66
   3-methyl-2-oxobutanoate + L-alanine zwitterion <=> L-valine zwitterion + pyruvate  (intracellular)
   Genes: BALAT_RS04180 or BALAT_RS04435
   KEGG R01215

16. pyruvate:2-oxobutanoate acetaldehydetransferase (decarboxylating), EC 2.2.1.6, 4.1.3.18
   H(+) + 2-oxobutanoate + pyruvate <=> (S)-2-hydroxy-2-ethyl-3-oxobutanoate + CO(2)  (intracellular)
   Genes: ilvN or BALAT_RS01375
   KEGG R08648

17. (S)-2-Aceto-2-hydroxybutanoate:NADP+ oxidoreductase (isomerizing), EC 1.1.1.86, 5.4.99.3
   (S)-2-hydroxy-2-ethyl-3-oxobutanoate <=> (R)-3-hydroxy-3-methyl-2-oxopentanoate  (intracellular)
   Genes: ilvC
   KEGG R05069

18. pyruvate:pyruvate acetaldehydetransferase (decarboxylating), EC 2.2.1.6, 4.1.3.18
   H(+) + 2 pyruvate <=> CO(2) + 2-acetyllactate  (intracellular)
   Genes: ilvN or BALAT_RS01375
   KEGG R00006, R00226

19. 2-Acetolactate methylmutase, EC 1.1.1.86, 5.4.99.3
   3-hydroxy-3-methyl-2-oxobutanoate <=> 2-acetyllactate  (intracellular)
   Genes: ilvC
   KEGG R03052, R05071

20. R01652, EC 1.1.1.85
   H(+) + (2S)-2-isopropyl-3-oxosuccinate(2-) <=> CO(2) + 4-methyl-2-oxopentanoate  (intracellular)
   Genes: BALAT_RS06740
   KEGG R01652

21. L-Valine:NAD+ oxidoreductase(deaminating), EC 1.4.1.23, 1.4.1.9
   H(+) + NADH(2-) + NH4(+) + 3-methyl-2-oxobutanoate <=> L-valine zwitterion + H2O + NAD(+)  (intracellular)
   Genes: BALAT_RS04180 or BALAT_RS04435
   KEGG R01434

22. L-Isoleucine:NAD+ oxidoreductase(deaminating), EC 1.4.1.9
   H2O + L-isoleucine zwitterion + NAD(+) <=> H(+) + NADH(2-) + NH4(+) + (S)-3-methyl-2-oxovalerate  (intracellular)
   Genes: BALAT_RS04435
   KEGG R02196

23. L-threonine ammonia-lyase (2-oxobutanoate-forming), EC 4.3.1.19
   NH4(+) + 2-oxobutanoate <=> L-threonine zwitterion  (intracellular)
   Genes: ilvA
   KEGG R00996

24. (R)-2-Methylmalate hydro-lyase, EC 4.2.1.35
   H2O + citraconate(2-) <=> D-citramalate(2-)  (intracellular)
   Genes: leuC or leuD
   KEGG R03896